# 2-Oxocarboxylic acid metabolism - Thermoanaerobacter italicus
KEGG pathway tit01210
Organism: Thermoanaerobacter italicus (Prokaryotes > Bacteria > Clostridia > Thermoanaerobacter)
The steps and any description are KEGG's general ones. This genome's genes are matched to them by orthology.
Class: Pathway map

2-Oxocarboxylic acids, also called 2-oxo acids and alpha-keto acids, are the most elementary set of metabolites that includes pyruvate (2-oxopropanoate), 2-oxobutanoate, oxaloacetate (2-oxosuccinate) and 2-oxoglutarate. This diagram illustrates the architecture of chain extension and modification reaction modules for 2-oxocarboxylic acids. The chain extension module RM001 is a tricarboxylic pathway where acetyl-CoA derived carbon is used to extend the chain length by one. The chain modification modules RM002 (including RM032) and RM033, together with a reductive amination step (RC00006 or RC00036), generate basic and branched-chain amino acids, respectively. The modification module RM030 is used in the biosynthesis of glucosinolates, a class of plant secondary metabolites, for conversion to oxime followed by addition of thio-glucose moiety. Furthermore, the chain extension from 2-oxoadipate to 2-oxosuberate is followed by coenzyme B biosynthesis in methonogenic archaea.

[Valine/isoleucine biosynthesis, pyruvate => valine / 2-oxobutanoate => isoleucine (module M00019, complete in this genome)]
Step 1: Pyruvate => (S)-2-Acetolactate. (S)-2-Acetolactate + CO2 <=> 2 Pyruvate (R00226, EC 2.2.1.6). Catalysed by acetolactate synthase I/II/III large subunit: Thit_0020; acetolactate synthase I/III small subunit: Thit_0013.
Step 2: (S)-2-Acetolactate <=> 3-Hydroxy-3-methyl-2-oxobutanoic acid (R05071, EC 1.1.1.86). Catalysed by ketol-acid reductoisomerase: Thit_0014.
Step 3: 3-Hydroxy-3-methyl-2-oxobutanoic acid => (R)-2,3-Dihydroxy-3-methylbutanoate. (R)-2,3-Dihydroxy-3-methylbutanoate + NADP+ <=> 3-Hydroxy-3-methyl-2-oxobutanoic acid + NADPH + H+ (R04440, EC 1.1.1.86). Catalysed by ketol-acid reductoisomerase: Thit_0014.
* Alternative to steps 2-3: (S)-2-Acetolactate => (R)-2,3-Dihydroxy-3-methylbutanoate. (R)-2,3-Dihydroxy-3-methylbutanoate + NADP+ <=> (S)-2-Acetolactate + NADPH + H+ (R04439, EC 1.1.1.86). Catalysed by ketol-acid reductoisomerase: Thit_0014.
Step 4: (R)-2,3-Dihydroxy-3-methylbutanoate => 3-Methyl-2-oxobutanoic acid. (R)-2,3-Dihydroxy-3-methylbutanoate <=> 3-Methyl-2-oxobutanoic acid + H2O (R04441, EC 4.2.1.9). Catalysed by dihydroxy-acid dehydratase: Thit_0019.
Step 5: 3-Methyl-2-oxobutanoic acid <=> L-Valine. L-Valine + 2-Oxoglutarate <=> 3-Methyl-2-oxobutanoic acid + L-Glutamate (R01214, EC 2.6.1.42). Catalysed by branched-chain amino acid aminotransferase: Thit_0872.
Step 6: New starting compound: 2-Oxobutanoate => (S)-2-Aceto-2-hydroxybutanoate. Pyruvate + 2-Oxobutanoate <=> (S)-2-Aceto-2-hydroxybutanoate + CO2 (R08648, EC 2.2.1.6). Catalysed by acetolactate synthase I/II/III large subunit: Thit_0020; acetolactate synthase I/III small subunit: Thit_0013.
Step 7: (S)-2-Aceto-2-hydroxybutanoate <=> (R)-3-Hydroxy-3-methyl-2-oxopentanoate (R05069, EC 1.1.1.86). Catalysed by ketol-acid reductoisomerase: Thit_0014.
Step 8: (R)-3-Hydroxy-3-methyl-2-oxopentanoate => (R)-2,3-Dihydroxy-3-methylpentanoate. (R)-2,3-Dihydroxy-3-methylpentanoate + NADP+ <=> (R)-3-Hydroxy-3-methyl-2-oxopentanoate + NADPH + H+ (R05068, EC 1.1.1.86). Catalysed by ketol-acid reductoisomerase: Thit_0014.
Step 9: (R)-2,3-Dihydroxy-3-methylpentanoate => (S)-3-Methyl-2-oxopentanoic acid. (R)-2,3-Dihydroxy-3-methylpentanoate <=> (S)-3-Methyl-2-oxopentanoic acid + H2O (R05070, EC 4.2.1.9). Catalysed by dihydroxy-acid dehydratase: Thit_0019.
Step 10: (S)-3-Methyl-2-oxopentanoic acid <=> L-Isoleucine. L-Isoleucine + 2-Oxoglutarate <=> (S)-3-Methyl-2-oxopentanoic acid + L-Glutamate (R02199, EC 2.6.1.42). Catalysed by branched-chain amino acid aminotransferase: Thit_0872.

[Ornithine biosynthesis, glutamate => ornithine (module M00028, complete in this genome)]
Step 1: L-Glutamate => N-Acetyl-L-glutamate. Acetyl-CoA + L-Glutamate <=> CoA + N-Acetyl-L-glutamate (R00259, EC 2.3.1.1). Catalysed by glutamate N-acetyltransferase / amino-acid N-acetyltransferase: Thit_2171.
Step 2: N-Acetyl-L-glutamate => N-Acetyl-L-glutamate 5-phosphate. ATP + N-Acetyl-L-glutamate <=> ADP + N-Acetyl-L-glutamate 5-phosphate (R02649, EC 2.7.2.8). Catalysed by acetylglutamate kinase: Thit_2170.
Step 3: N-Acetyl-L-glutamate 5-phosphate => N-Acetyl-L-glutamate 5-semialdehyde. N-Acetyl-L-glutamate 5-semialdehyde + Orthophosphate + NADP+ <=> N-Acetyl-L-glutamate 5-phosphate + NADPH + H+ (R03443, EC 1.2.1.38). Catalysed by N-acetyl-gamma-glutamyl-phosphate reductase: Thit_2172.
Step 4: N-Acetyl-L-glutamate 5-semialdehyde => N-Acetylornithine. N-Acetylornithine + 2-Oxoglutarate <=> N-Acetyl-L-glutamate 5-semialdehyde + L-Glutamate (R02283, EC 2.6.1.11). Catalysed by acetylornithine/N-succinyldiaminopimelate aminotransferase: Thit_2169.
Step 5: N-Acetylornithine => L-Ornithine. N-Acetylornithine + L-Glutamate <=> L-Ornithine + N-Acetyl-L-glutamate (R02282, EC 2.3.1.35). Catalysed by glutamate N-acetyltransferase / amino-acid N-acetyltransferase: Thit_2171.

[Leucine biosynthesis, 2-oxoisovalerate => 2-oxoisocaproate (module M00432, complete in this genome)]
Step 1: 3-Methyl-2-oxobutanoic acid + Acetyl-CoA => alpha-Isopropylmalate. alpha-Isopropylmalate + CoA <=> Acetyl-CoA + 3-Methyl-2-oxobutanoic acid + H2O (R01213, EC 2.3.3.13). Catalysed by 2-isopropylmalate synthase: Thit_0015, Thit_1620.
Step 2: alpha-Isopropylmalate => (2R,3S)-3-Isopropylmalate. alpha-Isopropylmalate <=> 2-Isopropylmaleate + H2O (R03968, EC 4.2.1.33). Catalysed by 3-isopropylmalate/(R)-2-methylmalate dehydratase large subunit: Thit_0016; 3-isopropylmalate/(R)-2-methylmalate dehydratase small subunit: Thit_0017. Then: (2R,3S)-3-Isopropylmalate <=> 2-Isopropylmaleate + H2O (R04001, EC 4.2.1.33). Catalysed by 3-isopropylmalate/(R)-2-methylmalate dehydratase large subunit: Thit_0016; 3-isopropylmalate/(R)-2-methylmalate dehydratase small subunit: Thit_0017.
Step 3: (2R,3S)-3-Isopropylmalate => 4-Methyl-2-oxopentanoate. (2R,3S)-3-Isopropylmalate + NAD+ <=> (2S)-2-Isopropyl-3-oxosuccinate + NADH + H+ (R04426, EC 1.1.1.85). Catalysed by 3-isopropylmalate dehydrogenase: Thit_0018. Then: 4-Methyl-2-oxopentanoate + CO2 <=> (2S)-2-Isopropyl-3-oxosuccinate (R01652). Non-enzymatic.

[Pyruvate oxidation, pyruvate => acetyl-CoA (module M00307, complete in this genome)]
Step 1: Pyruvate + Thiamin diphosphate => 2-(alpha-Hydroxyethyl)thiamine diphosphate. Pyruvate + Thiamin diphosphate <=> 2-(alpha-Hydroxyethyl)thiamine diphosphate + CO2 (R00014, EC 2.2.1.6). Catalysed by acetolactate synthase I/II/III large subunit: Thit_0020; acetolactate synthase I/III small subunit: Thit_0013.
Step 2: 2-(alpha-Hydroxyethyl)thiamine diphosphate + Enzyme N6-(lipoyl)lysine => [Dihydrolipoyllysine-residue acetyltransferase] S-acetyldihydrolipoyllysine + Thiamin diphosphate. Reaction R03270. No gene is listed for this step.
Step 3: [Dihydrolipoyllysine-residue acetyltransferase] S-acetyldihydrolipoyllysine => Acetyl-CoA + Enzyme N6-(dihydrolipoyl)lysine. Reaction R02569. No gene is listed for this step.
* Alternative to steps 1-3: Pyruvate => Acetyl-CoA. Pyruvate + CoA + NAD+ <=> Acetyl-CoA + CO2 + NADH + H+ (R00209, EC 1.2.1.104). Catalysed by dihydrolipoyl dehydrogenase: Thit_0255, Thit_1504. Alternatively: 2 Reduced ferredoxin + Acetyl-CoA + CO2 + 2 H+ <=> 2 Oxidized ferredoxin + Pyruvate + CoA (R01196, EC 1.2.7.1, 1.2.7.11). Catalysed by 2-oxoglutarate/2-oxoacid ferredoxin oxidoreductase subunit alpha: Thit_1913; 2-oxoglutarate/2-oxoacid ferredoxin oxidoreductase subunit beta: Thit_1912; pyruvate-ferredoxin/flavodoxin oxidoreductase: Thit_0416. Alternatively: Pyruvate + CoA + Oxidized flavodoxin <=> Acetyl-CoA + CO2 + Reduced flavodoxin (R10866, EC 1.2.8.1). Catalysed by pyruvate-ferredoxin/flavodoxin oxidoreductase: Thit_0416.
Step 4: Enzyme N6-(dihydrolipoyl)lysine => Enzyme N6-(lipoyl)lysine. Enzyme N6-(dihydrolipoyl)lysine + NAD+ <=> Enzyme N6-(lipoyl)lysine + NADH + H+ (R07618, EC 1.8.1.4). Catalysed by dihydrolipoyl dehydrogenase: Thit_0255, Thit_1504.

[Isoleucine biosynthesis, pyruvate => 2-oxobutanoate (module M00535, partly present)]
Step 1: Pyruvate => (R)-2-Methylmalate. Reaction R07399. No gene is listed for this step.
Step 2: (R)-2-Methylmalate => 2-Methylmaleate. (R)-2-Methylmalate <=> 2-Methylmaleate + H2O (R03896, EC 4.2.1.35). Catalysed by 3-isopropylmalate/(R)-2-methylmalate dehydratase large subunit: Thit_0016; 3-isopropylmalate/(R)-2-methylmalate dehydratase small subunit: Thit_0017.
Step 3: 2-Methylmaleate => D-erythro-3-Methylmalate. 2-Methylmaleate + H2O <=> D-erythro-3-Methylmalate (R03898, EC 4.2.1.35). Catalysed by 3-isopropylmalate/(R)-2-methylmalate dehydratase large subunit: Thit_0016; 3-isopropylmalate/(R)-2-methylmalate dehydratase small subunit: Thit_0017.
Step 4: D-erythro-3-Methylmalate => 2-Oxobutanoate. 2-Oxobutanoate + CO2 + NADH + H+ <=> D-erythro-3-Methylmalate + NAD+ (R00994, EC 1.1.1.85). Catalysed by 3-isopropylmalate dehydrogenase: Thit_0018.

[Further reactions]
* Isocitrate => Oxalosuccinate. Isocitrate + NADP+ <=> Oxalosuccinate + NADPH + H+ (R01899, EC 1.1.1.42). Catalysed by isocitrate dehydrogenase: Thit_0372.
* Oxalosuccinate => 2-Oxoglutarate. Oxalosuccinate <=> 2-Oxoglutarate + CO2 (R00268, EC 1.1.1.42). Catalysed by isocitrate dehydrogenase: Thit_0372.
* Isocitrate => 2-Oxoglutarate. Isocitrate + NADP+ <=> 2-Oxoglutarate + CO2 + NADPH + H+ (R00267, EC 1.1.1.42). Catalysed by isocitrate dehydrogenase: Thit_0372.
* L-Aspartate => 4-Phospho-L-aspartate. ATP + L-Aspartate <=> ADP + 4-Phospho-L-aspartate (R00480, EC 2.7.2.4). Catalysed by aspartate kinase: Thit_1175.
* 4-Phospho-L-aspartate => L-Aspartate 4-semialdehyde. L-Aspartate 4-semialdehyde + Orthophosphate + NADP+ <=> 4-Phospho-L-aspartate + NADPH + H+ (R02291, EC 1.2.1.11). Catalysed by aspartate-semialdehyde dehydrogenase: Thit_0778.
* Links 2-Oxoglutarate + L-Phenylalanine and L-Glutamate + Phenylpyruvate. L-Phenylalanine + 2-Oxoglutarate <=> Phenylpyruvate + L-Glutamate (R00694, EC 2.6.1.1). Catalysed by aspartate aminotransferase: Thit_1162.
* Links 2-Oxoglutarate + L-Tyrosine and L-Glutamate + 3-(4-Hydroxyphenyl)pyruvate. L-Tyrosine + 2-Oxoglutarate <=> 3-(4-Hydroxyphenyl)pyruvate + L-Glutamate (R00734, EC 2.6.1.1). Catalysed by aspartate aminotransferase: Thit_1162.
* 2-Oxoglutarate => Succinyl-CoA. 2 Reduced ferredoxin + Succinyl-CoA + CO2 + 2 H+ <=> 2 Oxidized ferredoxin + 2-Oxoglutarate + CoA (R01197, EC 1.2.7.11, 1.2.7.3). Catalysed by 2-oxoglutarate/2-oxoacid ferredoxin oxidoreductase subunit alpha: Thit_1913; 2-oxoglutarate/2-oxoacid ferredoxin oxidoreductase subunit beta: Thit_1912; 2-oxoglutarate ferredoxin oxidoreductase subunit delta: Thit_1914; 2-oxoglutarate ferredoxin oxidoreductase subunit gamma: Thit_1911.
* 2-Oxoglutarate => Succinyl-CoA. 2-Oxoglutarate + CoA + NAD+ <=> Succinyl-CoA + CO2 + NADH + H+ (R08549, EC 1.2.1.105). Catalysed by dihydrolipoyl dehydrogenase: Thit_0255, Thit_1504.
* 2-Oxoadipate => Glutaryl-CoA. 2-Oxoadipate + CoA + NAD+ <=> Glutaryl-CoA + CO2 + NADH + H+ (R01933, EC 1.2.1.-). Catalysed by dihydrolipoyl dehydrogenase: Thit_0255, Thit_1504.
* 3-Methyl-2-oxobutanoic acid => 2-Methylpropanoyl-CoA. 3-Methyl-2-oxobutanoic acid + CoA + NAD+ <=> 2-Methylpropanoyl-CoA + CO2 + NADH + H+ (R01210, EC 1.2.1.25). Catalysed by dihydrolipoyl dehydrogenase: Thit_0255, Thit_1504.
* 2-Oxobutanoate <=> (S)-2-Aminobutanoate. (S)-2-Aminobutanoate + 2-Oxoglutarate <=> 2-Oxobutanoate + L-Glutamate (R10991, EC 2.6.1.42). Catalysed by branched-chain amino acid aminotransferase: Thit_0872.
* (S)-3-Methyl-2-oxopentanoic acid => (S)-2-Methylbutanoyl-CoA. (S)-3-Methyl-2-oxopentanoic acid + CoA + NAD+ <=> (S)-2-Methylbutanoyl-CoA + CO2 + NADH + H+ (R03171, EC 1.2.1.25). Catalysed by dihydrolipoyl dehydrogenase: Thit_0255, Thit_1504.
* Oxaloacetate <=> L-Aspartate. L-Aspartate + 2-Oxoglutarate <=> Oxaloacetate + L-Glutamate (R00355, EC 2.6.1.1). Catalysed by aspartate aminotransferase: Thit_1162.
* alpha-Isopropylmalate => (2R,3S)-3-Isopropylmalate. (2R,3S)-3-Isopropylmalate <=> alpha-Isopropylmalate (R10170, EC 4.2.1.33). Catalysed by 3-isopropylmalate/(R)-2-methylmalate dehydratase large subunit: Thit_0016; 3-isopropylmalate/(R)-2-methylmalate dehydratase small subunit: Thit_0017.
* (2R,3S)-3-Isopropylmalate => 4-Methyl-2-oxopentanoate. (2R,3S)-3-Isopropylmalate + NAD+ <=> 4-Methyl-2-oxopentanoate + CO2 + NADH + H+ (R10052, EC 1.1.1.85). Catalysed by 3-isopropylmalate dehydrogenase: Thit_0018.
* 4-Methyl-2-oxopentanoate <=> L-Leucine. L-Leucine + 2-Oxoglutarate <=> 4-Methyl-2-oxopentanoate + L-Glutamate (R01090, EC 2.6.1.42). Catalysed by branched-chain amino acid aminotransferase: Thit_0872.
* 4-Methyl-2-oxopentanoate => 3-Methylbutanoyl-CoA. 4-Methyl-2-oxopentanoate + CoA + NAD+ <=> 3-Methylbutanoyl-CoA + CO2 + NADH + H+ (R01651, EC 1.2.1.25). Catalysed by dihydrolipoyl dehydrogenase: Thit_0255, Thit_1504.
* 2-(2'-Methylthio)ethylmalic acid <=> 3-(2'-Methylthio)ethylmalic acid (R08620, EC 4.2.1.170). Catalysed by 3-isopropylmalate/(R)-2-methylmalate dehydratase large subunit: Thit_0016.
* Links 2-Oxo-5-methylthiopentanoic acid and Homomethionine. 2-Oxo-5-methylthiopentanoic acid + L-Amino acid <=> Homomethionine + 2-Oxo acid (R08622, EC 2.6.1.-). Catalysed by branched-chain amino acid aminotransferase: Thit_0872.
* 2-(3'-Methylthio)propylmalic acid <=> 3-(3'-Methylthio)propylmalic acid (R08624, EC 4.2.1.170). Catalysed by 3-isopropylmalate/(R)-2-methylmalate dehydratase large subunit: Thit_0016.
* Links 2-Oxo-6-methylthiohexanoic acid and Dihomomethionine. 2-Oxo-6-methylthiohexanoic acid + L-Amino acid <=> Dihomomethionine + 2-Oxo acid (R08626, EC 2.6.1.-). Catalysed by branched-chain amino acid aminotransferase: Thit_0872.
* 2-(4'-Methylthio)butylmalic acid <=> 3-(4'-Methylthio)butylmalic acid (R08628, EC 4.2.1.170). Catalysed by 3-isopropylmalate/(R)-2-methylmalate dehydratase large subunit: Thit_0016.
* 2-(5'-Methylthio)pentylmalic acid <=> 3-(5'-Methylthio)pentylmalic acid (R08634, EC 4.2.1.170). Catalysed by 3-isopropylmalate/(R)-2-methylmalate dehydratase large subunit: Thit_0016.
* 2-(6'-Methylthio)hexylmalic acid <=> 3-(6'-Methylthio)hexylmalic acid (R08641, EC 4.2.1.170). Catalysed by 3-isopropylmalate/(R)-2-methylmalate dehydratase large subunit: Thit_0016.
* 2-(7'-Methylthio)heptylmalic acid <=> 3-(7'-Methylthio)heptylmalic acid (R08645, EC 4.2.1.170). Catalysed by 3-isopropylmalate/(R)-2-methylmalate dehydratase large subunit: Thit_0016.

[Modules complete in this genome]
* Valine/isoleucine biosynthesis, pyruvate => valine / 2-oxobutanoate => isoleucine (M00019)
* Ornithine biosynthesis, glutamate => ornithine (M00028)
* Leucine biosynthesis, 2-oxoisovalerate => 2-oxoisocaproate (M00432)
* Pyruvate oxidation, pyruvate => acetyl-CoA (M00307)

[Related pathways]
* Citrate cycle (TCA cycle); Arginine biosynthesis; Alanine, aspartate and glutamate metabolism; Glycine, serine and threonine metabolism; Cysteine and methionine metabolism; Valine, leucine and isoleucine biosynthesis; Lysine biosynthesis; Lysine degradation; Pyruvate metabolism; Propanoate metabolism; Methane metabolism
